Cardiolipin Biosynthesis CL(18:0/18:3(6Z,9Z,12Z)/20:3(8Z,11Z,14Z)/20:4(8Z,11Z,14Z,17Z)) (SMP0084650, PW085668)

Organism: Caenorhabditis elegans
Category: Metabolite Pathway / Metabolic

Summary
Cardiolipin (CL) is an important component of the inner mitochondrial membrane where it constitutes about 20% of the total lipid composition. It is essential for the optimal function of numerous enzymes that are involved in mitochondrial energy metabolism (Wikipedia). Cardiolipin biosynthesis occurs mainly in the mitochondria, but there also exists an alternative synthesis route for CDP-diacylglycerol that takes place in the endoplasmic reticulum. This second route may supplement this pathway. All membrane-localized enzymes are coloured dark green in the image. First, dihydroxyacetone phosphate (or glycerone phosphate) from glycolysis is used by the cytosolic enzyme glycerol-3-phosphate dehydrogenase [NAD(+)] to synthesize sn-glycerol 3-phosphate. Second, the mitochondrial outer membrane enzyme glycerol-3-phosphate acyltransferase esterifies an acyl-group to the sn-1 position of sn-glycerol 3-phosphate to form 1-acyl-sn-glycerol 3-phosphate (lysophosphatidic acid or LPA). Third, the enzyme 1-acyl-sn-glycerol-3-phosphate acyltransferase converts LPA into phosphatidic acid (PA or 1,2-diacyl-sn-glycerol 3-phosphate) by esterifying an acyl-group to the sn-2 position of the glycerol backbone. PA is then transferred to the inner mitochondrial membrane to continue cardiolipin synthesis. Fourth, magnesium-dependent phosphatidate cytidylyltransferase catalyzes the conversion of PA into CDP-diacylglycerol. Fifth, CDP-diacylglycerol--glycerol-3-phosphate 3-phosphatidyltransferase synthesizes phosphatidylglycerophosphate (PGP). Sixth, phosphatidylglycerophosphatase and protein-tyrosine phosphatase dephosphorylates PGP to form phosphatidylglycerol (PG). Last, cardiolipin synthase catalyzes the synthesis of cardiolipin by transferring a phosphatidyl group from a second CDP-diacylglycerol to PG.

Proteins
Probable glycerol-3-phosphate dehydrogenase 2 (gpdh-2, P34517); Probable cardiolipin synthase (CMP-forming) (crls-1, O01916); Uncharacterized protein (F13D11.3, Q19388); CDP-diacylglycerol--glycerol-3-phosphate 3-phosphatidyltransferase (pgs-1, Q9BL79); Phosphatidate cytidylyltransferase (cdgs-1, P53439); Putative 1-acyl-sn-glycerol-3-phosphate acyltransferase acl-1 (acl-1, Q93841); Probable glycerol-3-phosphate acyltransferase, mitochondrial (acl-6, Q22949)

Metabolites
CDP-DG(18:0/18:3(6Z,9Z,12Z)); CDP-DG(20:3(8Z,11Z,14Z)/20:4(8Z,11Z,14Z,17Z)); CL(18:0/18:3(6Z,9Z,12Z)/20:3(8Z,11Z,14Z)/20:4(8Z,11Z,14Z,17Z)); Coenzyme A; Cytidine monophosphate; Cytidine triphosphate; Dihydroxyacetone phosphate; Glycerol 3-phosphate; Hydrogen Ion; LPA(18:0/0:0); NAD; NADH; PA(18:0/18:3(6Z,9Z,12Z)); PG(18:0/18:3(6Z,9Z,12Z)); PGP(18:0/18:3(6Z,9Z,12Z)); Phosphate; Pyrophosphate; Stearoyl-CoA; Water; gamma-Linolenoyl-CoA

Reactions and transport
1. NADH + Dihydroxyacetone phosphate + Hydrogen Ion => NAD + Glycerol 3-phosphate; catalysed by Glycerol-3-phosphate dehydrogenase [NAD(+)], cytoplasmic (gpdh-2)
2. Stearoyl-CoA + Glycerol 3-phosphate => Coenzyme A + LPA(18:0/0:0); catalysed by Probable glycerol-3-phosphate acyltransferase, mitochondrial (acl-6)
3. LPA(18:0/0:0) + gamma-Linolenoyl-CoA => Coenzyme A + PA(18:0/18:3(6Z,9Z,12Z)); catalysed by Putative 1-acyl-sn-glycerol-3-phosphate acyltransferase acl-1 (acl-1)
4. Transport: PA(18:0/18:3(6Z,9Z,12Z)) [Mitochondrial Outer Membrane] => PA(18:0/18:3(6Z,9Z,12Z)) [Mitochondrial Inner Membrane]
5. PA(18:0/18:3(6Z,9Z,12Z)) + Cytidine triphosphate => CDP-DG(18:0/18:3(6Z,9Z,12Z)) + Pyrophosphate; catalysed by Phosphatidate cytidylyltransferase (cdgs-1); EC 2.7.7.41
6. CDP-DG(18:0/18:3(6Z,9Z,12Z)) + Glycerol 3-phosphate => Cytidine monophosphate + PGP(18:0/18:3(6Z,9Z,12Z)); catalysed by CDP-diacylglycerol--glycerol-3-phosphate 3-phosphatidyltransferase (pgs-1); EC 2.7.8.5
7. Water + PGP(18:0/18:3(6Z,9Z,12Z)) => Phosphate + PG(18:0/18:3(6Z,9Z,12Z)); catalysed by Uncharacterized protein (F13D11.3)
8. CDP-DG(20:3(8Z,11Z,14Z)/20:4(8Z,11Z,14Z,17Z)) + PG(18:0/18:3(6Z,9Z,12Z)) => Cytidine monophosphate + CL(18:0/18:3(6Z,9Z,12Z)/20:3(8Z,11Z,14Z)/20:4(8Z,11Z,14Z,17Z)); catalysed by Probable cardiolipin synthase (CMP-forming) (crls-1)

Linked pathways
Glycolysis via Dihydroxyacetone phosphate

References
PMID 22409430, PMID 28978773, PMID 26121959, PMID 7906398, PMID 9851916, PMID 24449268